pyridoxal 5'-phosphate salvage I in an organism or community that the file does not name
Subsystem of output (mishakula-group/BioEMMA_article), a genome-scale metabolic model of an organism or community that the file does not name. It holds 9 reactions and 5 genes.

1. Pyridoxine:NADP+ 4-oxidoreductase, EC 1.1.1.65
   NADP + Pyridoxol <=> H+ + NADPH + Pyridoxal  (cytosol)
   Genes: BJKHBEAE_04178

2. ATP:pyridoxal 5'-phosphotransferase, EC 2.7.1.35
   ATP + Pyridoxal => H+ + ADP + Pyridoxal phosphate  (cytosol)
   Genes: BJKHBEAE_00354 or BJKHBEAE_01289

3. pyridoxine 5'-phosphate oxidase (anaerboic, EC 1.4.3.5
   NAD + Pyridoxine phosphate <=> H+ + NADH + Pyridoxal phosphate  (cytosol)
   Genes: BJKHBEAE_00352

4. Pyridoxamine:oxygen oxidoreductase (deaminating), EC 1.4.3.5
   H2O + O2 + PM => H2O2 + NH3 + Pyridoxal  (cytosol)
   Genes: BJKHBEAE_00352

5. Pyridoxine:oxygen oxidoreductase (deaminating), EC 1.4.3.5
   O2 + Pyridoxol => H2O2 + Pyridoxal  (cytosol)
   Genes: BJKHBEAE_00352 or BJKHBEAE_03327

6. ATP:pyridoxine 5'-phosphotransferase, EC 2.7.1.35
   ATP + Pyridoxol => H+ + ADP + Pyridoxine phosphate  (cytosol)
   Genes: BJKHBEAE_00354 or BJKHBEAE_01289

7. Pyridoxine 5-phosphate:oxygen oxidoreductase (deaminating), EC 1.4.3.5
   O2 + Pyridoxine phosphate => H2O2 + Pyridoxal phosphate  (cytosol)
   Genes: BJKHBEAE_00352

8. ATP:pyridoxal 5'-phosphotransferase, EC 2.7.1.35
   ATP + PM => H+ + ADP + Pyridoxamine phosphate  (cytosol)
   Genes: BJKHBEAE_00354 or BJKHBEAE_01289

9. Pyridoxamine-5'-phosphate:oxygen oxidoreductase (deaminating), EC 1.4.3.5
   H2O + O2 + Pyridoxamine phosphate => H2O2 + NH3 + Pyridoxal phosphate  (cytosol)
   Genes: BJKHBEAE_00352

Genes: BJKHBEAE_00354, BJKHBEAE_01289, BJKHBEAE_00352, BJKHBEAE_04178, BJKHBEAE_03327